One subsystem of Path2Models BMID000000141020, a genome-scale metabolic model of Clostridium clariflavum (strain DSM 19732 / NBRC 101661 / EBR45): 23 reactions and 41 genes.
The model assigns no subsystems; reactions are grouped by the KEGG pathway of their KEGG reaction, so a group may be only a fragment of its pathway. Arrows are two-way because the pipeline did not curate directions.

1. D-fructose-1,6-bisphosphate D-glyceraldehyde-3-phosphate-lyase (glycerone-phosphate-forming), EC 4.1.2.13
   D-fructofuranose 1,6-bisphosphate(4-) <=> D-glyceraldehyde 3-phosphate + glycerone phosphate  (intracellular)
   Genes: Clocl_3108 or MetaCyc_GI2T_3103_MONOMER
   KEGG R01068, R01070

2. D-glyceraldehyde-3-phosphate:NAD+ oxidoreductase (phosphorylating), EC 1.2.1.12, 1.2.1.13, 1.2.1.59
   H(+) + NADH(2-) + 3-phosphonato-D-glyceroyl phosphate(4-) <=> D-glyceraldehyde 3-phosphate + NAD(+) + phosphate  (intracellular)
   Genes: Clocl_1152 or MetaCyc_GI2T_1150_MONOMER
   KEGG R01061

3. D-glyceraldehyde-3-phosphate aldose-ketose-isomerase, EC 5.3.1.1
   glycerone phosphate <=> D-glyceraldehyde 3-phosphate  (intracellular)
   Genes: Clocl_1154 or MetaCyc_GI2T_1152_MONOMER
   KEGG R01015

4. Sedoheptulose-7-phosphate:D-glyceraldehyde-3-phosphate glycolaldehyde transferase, EC 2.2.1.1
   sedoheptulose 7-phosphate(2-) + D-glyceraldehyde 3-phosphate <=> D-xylulose 5-phosphate(2-) + D-ribose 5-phosphate  (intracellular)
   Genes: Clocl_0414 or Clocl_0415 or Clocl_1012 or Clocl_1013 or Clocl_1257 or Clocl_1258 or MetaCyc_GI2T_414_MONOMER or MetaCyc_GI2T_1010_MONOMER or MetaCyc_GI2T_1011_MONOMER or MetaCyc_GI2T_1255_MONOMER or MetaCyc_GI2T_1256_MONOMER or MetaCyc_GI2T_415_MONOMER
   KEGG R01641

5. D-ribose-5-phosphate aldose-ketose-isomerase, EC 5.3.1.20, 5.3.1.6
   D-ribulose 5-phosphate(2-) <=> D-ribose 5-phosphate  (intracellular)
   Genes: Clocl_0289 or MetaCyc_GI2T_289_MONOMER
   KEGG R01056

6. D-Ribulose-5-phosphate 3-epimerase, EC 5.1.3.1
   D-xylulose 5-phosphate(2-) <=> D-ribulose 5-phosphate(2-)  (intracellular)
   Genes: Clocl_2564 or MetaCyc_GI2T_2560_MONOMER
   KEGG R01529

7. ATP:D-ribulose-5-phosphate 1-phosphotransferase, EC 2.7.1.19
   H(+) + D-ribulose 1,5-bisphosphate(4-) + ADP <=> D-ribulose 5-phosphate(2-) + ATP  (intracellular)
   KEGG R01523

8. D-Fructose 6-phosphate:D-glyceraldehyde-3-phosphate glycolaldehyde transferase, EC 2.2.1.1
   D-xylulose 5-phosphate(2-) + D-erythrose 4-phosphate(2-) <=> D-glyceraldehyde 3-phosphate + beta-D-fructofuranose 6-phosphate(2-)  (intracellular)
   Genes: Clocl_0414 or Clocl_0415 or Clocl_1012 or Clocl_1013 or Clocl_1257 or Clocl_1258 or MetaCyc_GI2T_414_MONOMER or MetaCyc_GI2T_1010_MONOMER or MetaCyc_GI2T_1011_MONOMER or MetaCyc_GI2T_1255_MONOMER or MetaCyc_GI2T_1256_MONOMER or MetaCyc_GI2T_415_MONOMER
   KEGG R01067, R01830

9. D-glyceraldehyde-3-phosphate:NADP+ oxidoreductase (phosphorylating), EC 1.2.1.13, 1.2.1.59
   H(+) + 3-phosphonato-D-glyceroyl phosphate(4-) + NADPH <=> NADP(+) + D-glyceraldehyde 3-phosphate + phosphate  (intracellular)
   Genes: Clocl_1152 or MetaCyc_GI2T_1150_MONOMER
   KEGG R01063

10. D-Xylulose 5-phosphate D-glyceraldehyde-3-phosphate-lyase (adding phosphate; acetyl-phosphate-forming), EC 4.1.2.22, 4.1.2.9
   H2O + acetyl phosphate(2-) + D-glyceraldehyde 3-phosphate <=> D-xylulose 5-phosphate(2-) + phosphate  (intracellular)
   KEGG R01621

11. (S)-Malate:NADP+ oxidoreductase(oxaloacetate-decarboxylating), EC 1.1.1.38, 1.1.1.39, 1.1.1.40, 4.1.1.3
   CO(2) + pyruvate + NADPH <=> NADP(+) + (S)-malate  (intracellular)
   Genes: MetaCyc_GI2T_3319_MONOMER
   KEGG R00216

12. (S)-malate:NAD+ oxidoreductase (decarboxylating), EC 1.1.1.38, 1.1.1.39, 1.1.1.40, 4.1.1.3
   NAD(+) + (S)-malate <=> NADH(2-) + CO(2) + pyruvate  (intracellular)
   Genes: Clocl_3326 or MetaCyc_GI2T_3319_MONOMER
   KEGG R00214

13. 3-phospho-D-glycerate carboxy-lyase (dimerizing; D-ribulose-1,5-bisphosphate-forming), EC 4.1.1.39
   2 H(+) + 2 3-phospho-D-glycerate <=> D-ribulose 1,5-bisphosphate(4-) + CO(2) + H2O  (intracellular)
   Genes: Clocl_1256 or MetaCyc_GI2T_1254_MONOMER
   KEGG R00024

14. ATP:oxaloacetate carboxy-lyase (transphosphorylating;phosphoenolpyruvate-forming), EC 4.1.1.49
   CO(2) + ADP + phosphoenolpyruvate <=> ATP + oxaloacetate  (intracellular)
   Genes: Clocl_0992
   KEGG R00341

15. L-Aspartate:2-oxoglutarate aminotransferase, EC 2.6.1.1
   oxaloacetate + L-glutamate <=> 2-oxoglutarate + L-aspartate(1-)  (intracellular)
   Genes: Clocl_1804 or Clocl_2562 or MetaCyc_GI2T_1801_MONOMER or MetaCyc_GI2T_2558_MONOMER or MetaCyc_GI2T_2719_MONOMER or MetaCyc_GI2T_3088_MONOMER
   KEGG R00355

16. L-Alanine:2-oxoglutarate aminotransferase, EC 2.6.1.2
   pyruvate + L-glutamate <=> 2-oxoglutarate + L-alanine zwitterion  (intracellular)
   Genes: Clocl_1804 or Clocl_2562
   KEGG R00258

17. phosphate:oxaloacetate carboxy-lyase (adding phosphate;phosphoenolpyruvate-forming), EC 4.1.1.31
   H(+) + oxaloacetate + phosphate <=> CO(2) + H2O + phosphoenolpyruvate  (intracellular)
   Genes: Clocl_0992
   KEGG R00345

18. ATP:pyruvate,phosphate phosphotransferase, EC 2.7.9.1
   pyruvate + ATP + phosphate <=> H(+) + diphosphate(3-) + AMP + phosphoenolpyruvate  (intracellular)
   Genes: Clocl_2755 or MetaCyc_GI2T_2751_MONOMER
   KEGG R00206

19. (S)-malate:NAD+ oxidoreductase, EC 1.1.1.299, 1.1.1.37, 1.1.1.38
   H(+) + NADH(2-) + oxaloacetate <=> NAD(+) + (S)-malate  (intracellular)
   Genes: MetaCyc_GI2T_3318_MONOMER
   KEGG R00342

20. D-Fructose-1,6-bisphosphate 1-phosphohydrolase, EC 3.1.3.11
   H2O + D-fructofuranose 1,6-bisphosphate(4-) <=> beta-D-fructofuranose 6-phosphate(2-) + phosphate  (intracellular)
   Genes: Clocl_1150 or Clocl_2229 or Clocl_3109
   KEGG R00762, R04780

21. Sedoheptulose 1,7-bisphosphate D-glyceraldehyde-3-phosphate-lyase, EC 4.1.2.-, 4.1.2.13
   D-erythrose 4-phosphate(2-) + glycerone phosphate <=> sedoheptulose 1,7-bisphosphate(4-)  (intracellular)
   Genes: Clocl_3108 or MetaCyc_GI2T_3103_MONOMER
   KEGG R01829

22. Sedoheptulose 1,7-bisphosphate 1-phosphohydrolase, EC 3.1.3.11, 3.1.3.37
   sedoheptulose 7-phosphate(2-) + phosphate <=> sedoheptulose 1,7-bisphosphate(4-) + H2O  (intracellular)
   KEGG R01845

23. ATP:3-phospho-D-glycerate 1-phosphotransferase, EC 2.7.2.3
   3-phosphonato-D-glyceroyl phosphate(4-) + ADP <=> 3-phospho-D-glycerate + ATP  (intracellular)
   Genes: Clocl_1153 or MetaCyc_GI2T_1151_MONOMER
   KEGG R01512

Genes: Clocl_3108, MetaCyc_GI2T_3103_MONOMER, Clocl_1152, MetaCyc_GI2T_1150_MONOMER, Clocl_1154, MetaCyc_GI2T_1152_MONOMER, Clocl_1153, MetaCyc_GI2T_1151_MONOMER, Clocl_0414, Clocl_0415, Clocl_1012, Clocl_1013, Clocl_1257, Clocl_1258, MetaCyc_GI2T_414_MONOMER, MetaCyc_GI2T_1010_MONOMER, MetaCyc_GI2T_1011_MONOMER, MetaCyc_GI2T_1255_MONOMER, MetaCyc_GI2T_1256_MONOMER, MetaCyc_GI2T_415_MONOMER, Clocl_0289, MetaCyc_GI2T_289_MONOMER, Clocl_2564, MetaCyc_GI2T_2560_MONOMER, Clocl_1804, Clocl_2562, MetaCyc_GI2T_1801_MONOMER, MetaCyc_GI2T_2558_MONOMER, MetaCyc_GI2T_2719_MONOMER, MetaCyc_GI2T_3088_MONOMER, Clocl_2755, MetaCyc_GI2T_2751_MONOMER, Clocl_3326, MetaCyc_GI2T_3319_MONOMER, Clocl_1256, MetaCyc_GI2T_1254_MONOMER, Clocl_0992, Clocl_1150, Clocl_2229, Clocl_3109, MetaCyc_GI2T_3318_MONOMER

Subsystem: Carbon fixation in photosynthetic organisms